One subsystem of Path2Models BMID000000141031, a genome-scale metabolic model of Bacillus thuringiensis serovar chinensis CT-43: 2 reactions and 2 genes.
The model assigns no subsystems; reactions are grouped by the KEGG pathway of their KEGG reaction, so a group may be only a fragment of its pathway. Arrows are two-way because the pipeline did not curate directions.

1. acetaldehyde:NAD+ oxidoreductase (CoA-acetylating), EC 1.2.1.10
   H(+) + NADH(2-) + acetyl-CoA(4-) <-> CoA + acetaldehyde + NAD(+)  (intracellular)
   Genes: CT43_CH4388

2. 2-Hydroxy-5-methyl-cis,cis-muconate 2-Oxo-5-methyl-cis-muconate isomerase, EC 5.3.2.-
   2-Hydroxy-5-methyl-cis,cis-muconate <-> 5-methyl-2-oxo-3-hexene-1,6-dioate  (intracellular)
   Genes: CT43_CH5418

Genes: CT43_CH4388, CT43_CH5418

Subsystem: Xylene degradation